Glycine, serine and threonine metabolism in Corynebacterium pseudotuberculosis 1/06-A
Subsystem of Path2Models BMID000000142737, a genome-scale metabolic model of Corynebacterium pseudotuberculosis 1/06-A. It holds 24 reactions and 25 genes.
The model assigns no subsystems; reactions are grouped by the KEGG pathway of their KEGG reaction, so a group may be only a fragment of its pathway. Arrows are two-way because the pipeline did not curate directions.

1. L-serine hydro-lyase (adding homocysteine; L-cystathionine-forming) (MNXR1363_i), EC 4.2.1.22
   H2O + L-cystathionine dizwitterion ⇌ homocysteine zwitterion + L-serine  (intracellular)
   Genes: Cp106_0603

2. O-phospho-L-serine phosphohydrolase (MNXR4486_i), EC 3.1.3.2, 3.1.3.26, 3.1.3.3, 3.1.3.8
   H2O + O-phospho-L-serine ⇌ L-serine + phosphate  (intracellular)
   Genes: Cp106_1623

3. 5,10-Methylenetetrahydrofolate:glycine hydroxymethyltransferase (MNXR2619_i), EC 2.1.2.1
   (6R)-5,10-methylenetetrahydrofolate + H2O + glycine ⇌ L-serine + (6S)-5,6,7,8-tetrahydrofolate  (intracellular)
   Genes: Cp106_0712 or Cp106_1421

4. L-serine ammonia-lyase (MNXR4812_i), EC 4.2.1.13, 4.3.1.15, 4.3.1.17, 4.3.1.19
   NH4(+) + pyruvate ⇌ L-serine  (intracellular)
   Genes: Cp106_0357 or Cp106_1140 or Cp106_1354

5. L-serine hydro-lyase [adding 1-C-(indol-3-yl)glycerol 3-phosphate; L-tryptophan and glyceraldehyde-3-phosphate-forming] (MNXR5139_i), EC 4.2.1.20
   H2O + D-glyceraldehyde 3-phosphate + L-tryptophan zwitterion ⇌ L-serine + (1S,2R)-1-C-(indol-3-yl)glycerol 3-phosphate(2-)  (intracellular)
   Genes: Cp106_2043 or Cp106_2044

6. L-serine hydro-lyase (adding hydrogen sulfide, L-cysteine-forming) (MNXR35532_i), EC 4.2.1.22, 4.4.1.1
   H2O + L-cysteine zwitterion ⇌ H(+) + L-serine + hydrogen sulfide  (intracellular)
   Genes: Cp106_0603

7. L-Serine:glyoxylate aminotransferase (MNXR5465_i), EC 2.6.1.45
   L-serine + glyoxylate ⇌ glycine + 3-hydroxypyruvate  (intracellular)
   Genes: Cp106_0712

8. glycine:lipoylprotein oxidoreductase (decarboxylating and acceptor-aminomethylating) (MNXR55549_i), EC 1.4.4.2
   CO(2) + S(8)-aminomethyldihydrolipoylprotein ⇌ glycine + lipoylprotein  (intracellular)
   Genes: Cp106_1420

9. dihydrolipoylprotein:NAD+ oxidoreductase (MNXR2572_i), EC 1.8.1.4
   H(+) + NADH(2-) + lipoylprotein ⇌ dihydrolipoylprotein + NAD(+)  (intracellular)
   Genes: Cp106_0234 or Cp106_0463

10. S-aminomethyldihydrolipoylprotein:(6S)-tetrahydrofolate aminomethyltransferase (ammonia-forming) (MNXR55550_i), EC 2.1.2.10
   NH4(+) + dihydrolipoylprotein + (6R)-5,10-methylenetetrahydrofolate ⇌ (6S)-5,6,7,8-tetrahydrofolate + S(8)-aminomethyldihydrolipoylprotein  (intracellular)
   Genes: Cp106_1421 or Cp106_0712

11. 3-Phospho-D-glycerate:NAD+ 2-oxidoreductase (MNXR4184_i), EC 1.1.1.95
   H(+) + NADH(2-) + 3-phospho-hydroxypyruvate ⇌ 3-phospho-D-glycerate + NAD(+)  (intracellular)
   Genes: Cp106_0881

12. 2-Phospho-D-glycerate 2,3-phosphomutase (MNXR4195_i), EC 5.4.2.1, 5.4.2.4
   3-phospho-D-glycerate ⇌ 2-phospho-D-glycerate  (intracellular)
   Genes: Cp106_0251 or Cp106_1451 or Cp106_1537 or Cp106_1935

13. ATP:(R)-glycerate 3-phosphotransferase (MNXR2756_i), EC 2.7.1.31
   H(+) + 3-phospho-D-glycerate + ADP ⇌ D-glycerate + ATP  (intracellular)
   Genes: Cp106_1322

14. L-Homoserine:NAD+ oxidoreductase (MNXR3044_i), EC 1.1.1.3
   H(+) + NADH(2-) + L-aspartate 4-semialdehyde ⇌ L-homoserine zwitterion + NAD(+)  (intracellular)
   Genes: Cp106_0816

15. ATP:L-homoserine O-phosphotransferase (MNXR3047_i), EC 2.7.1.39
   H(+) + O-phosphonato-L-homoserine(2-) + ADP ⇌ ATP + L-homoserine zwitterion  (intracellular)
   Genes: Cp106_0817

16. L-homoserine:NADP+ oxidoreductase (MNXR3045_i), EC 1.1.1.3
   H(+) + L-aspartate 4-semialdehyde + NADPH ⇌ L-homoserine zwitterion + NADP(+)  (intracellular)
   Genes: Cp106_0816

17. L-Aspartate-4-semialdehyde:NADP+ oxidoreductase (phosphorylating) (MNXR832_i), EC 1.2.1.11
   H(+) + 4-phosphonato-L-aspartic acid(2-) + NADPH ⇌ L-aspartate 4-semialdehyde + NADP(+) + phosphate  (intracellular)
   Genes: Cp106_0172

18. R08558 (MNXR18214_i), EC 1.1.1.-, 1.1.1.1
   H(+) + betaine aldehyde + NADPH ⇌ NADP(+) + choline  (intracellular)
   Genes: Cp106_1742

19. choline:acceptor 1-oxidoreductase (MNXR56289_i), EC 1.1.99.1
   choline + an oxidized electron acceptor ⇌ AH2 + betaine aldehyde  (intracellular)
   Genes: Cp106_1742

20. R08557 (MNXR1151_i), EC 1.1.1.-, 1.1.1.1, 1.1.99.1
   H(+) + NADH(2-) + betaine aldehyde ⇌ NAD(+) + choline  (intracellular)
   Genes: Cp106_1742

21. ATP:L-aspartate 4-phosphotransferase (MNXR861_i), EC 2.7.2.4
   ATP + L-aspartate(1-) ⇌ 4-phosphonato-L-aspartic acid(2-) + ADP  (intracellular)
   Genes: Cp106_0170

22. 3-Phosphoserine:2-oxoglutarate aminotransferase (MNXR32268_i), EC 2.6.1.52
   2-oxoglutarate + O-phospho-L-serine ⇌ 3-phospho-hydroxypyruvate + L-glutamate  (intracellular)
   Genes: Cp106_0588

23. L-threonine ammonia-lyase (2-oxobutanoate-forming) (MNXR5058_i), EC 4.3.1.19
   NH4(+) + 2-oxobutanoate ⇌ L-threonine zwitterion  (intracellular)
   Genes: Cp106_1354

24. O-phospho-L-homoserine phosphate-lyase (adding water;L-threonine-forming) (MNXR5064_i), EC 4.2.3.1, 4.2.99.2
   O-phosphonato-L-homoserine(2-) + H2O ⇌ L-threonine zwitterion + phosphate  (intracellular)
   Genes: Cp106_1440

Genes: Cp106_0251, Cp106_1451, Cp106_1537, Cp106_1935, Cp106_1742, Cp106_1322, Cp106_0881, Cp106_0603, Cp106_0170, Cp106_0588, Cp106_1623, Cp106_0712, Cp106_1421, Cp106_1354, Cp106_1440, Cp106_0172, Cp106_0357, Cp106_1140, Cp106_0817, Cp106_1420, Cp106_0816, Cp106_0234, Cp106_0463, Cp106_2043, Cp106_2044